AGORA2 Escherichia coli MS 119 7: Urea cycle
Organism: Escherichia coli MS 119 7
10 reactions and 20 genes.

1. N-acetylglutamate synthase, EC 2.3.1.1
   Acetyl-CoA + L-glutamate -> N-acetyl-L-glutamate(2-) + CoA + H+  (cytosol)
   Genes: 679206.4.395_1.peg

2. Acetylornithine deacetylase, reversible, EC 3.5.1.14, 3.5.1.16
   N(2)-acetyl-L-ornithine + H2O <-> Acetate + Ornithine  (cytosol)
   Genes: 679206.4.2304_14.peg or 679206.4.2622_8.peg or 679206.4.2979_10.peg or 679206.4.4004_14.peg

3. Glycine Amidinotransferase, Cytosolic, EC 2.1.4.1
   L-arginine + Glycine <-> guanidinoacetic acid + Ornithine  (cytosol)
   Genes: HMPREF9346_RS15205 or HMPREF9346_RS04940 or WP_000130182.1 or HMPREF9346_RS06545

4. ornithine carbamoyltransferase, EC 2.1.3.3
   Carbamoyl phosphate + Ornithine <-> L-citrulline + H+ + phosphate  (cytosol)
   Genes: 679206.4.1128_21.peg

5. Ornithine Decarboxylase, EC 4.1.1.17
   H+ + Ornithine -> CO2 + Putrescine  (cytosol)
   Genes: (HMPREF9346_RS02855 or WP_001297242.1 or WP_000839812.1 or HMPREF9346_RS03160) or (HMPREF9346_RS21275 or WP_001120706.1)

6. Spermidine Synthase, EC 2.5.1.16
   S-Adenosylmethioninamine + Putrescine -> 5-Methylthioadenosine + H+ + Spermidine  (cytosol)
   Genes: HMPREF9346_RS15715

7. N-acetyl-g-glutamyl-phosphate reductase, EC 1.2.1.38
   2-acetamido-5-oxopentanoate + NADP+ + phosphate <-> N-acetyl-L-gamma-glutamyl phosphate(3-) + H+ + NADPH  (cytosol)
   Genes: 679206.4.4111.peg

8. Arginase, EC 3.5.3.1
   L-arginine + H2O -> Ornithine + Urea  (cytosol)
   Genes: WP_071587084.1

9. L-Glutamate 5-Semialdehyde Dehydratase (Spontaneous)
   L-Glutamate 5-semialdehyde -> 1-Pyrroline-5-carboxylate + H2O + H+  (cytosol)

10. L-Glutamine:Pyruvate Aminotransferase, EC 2.6.1.15
   L-glutamine + Pyruvate -> 2-oxoglutaramate + L-alanine  (cytosol)
   Genes: WP_000069226.1